HCT_116_Zielinski_2017_core (PhysiCelldFBA/dfba_sbml_models): Triacylglycerol Synthesis
Organism: Homo sapiens
4 reactions and 11 genes.
The model file names no subsystems; reactions are grouped by the subsystem or pathway that their identifiers have in BiGG, VMH, KEGG or MetaCyc, so a group may be only a fragment of its pathway.

reaction | equation | compartment | EC | gene rule | PMID
GPAM_hs: glycerol-3-phosphate acyltransferase | R total Coenzyme A + Glycerol 3-phosphate -> lysophosphatidic acid (homo sapiens) + CoA | cytosol | - | GPAM | -
AGPAT1: 1-acylglycerol-3-phosphate O-acyltransferase 1 | R total 2 coenzyme A + lysophosphatidic acid (homo sapiens) -> CoA + phosphatidic acid (homo sapiens) | cytosol | - | AGPAT4 or AGPAT5 or AGPAT3 or GPAT4 or AGPAT1 or AGPAT2 or AGPAT3 | -
PPAP: phosphatidic acid phosphatase | H2O + phosphatidic acid (homo sapiens) -> diacylglycerol (homo sapiens) + Phosphate | cytosol | - | PLPP1 or PLPP1 or PLPP3 or PLPP2 | -
LPS2: lipase | diacylglycerol (homo sapiens) + H2O -> R total + H+ + monoacylglycerol 2 (homo sapiens) | cytosol | - | LPL | -